Pentose phosphate pathway in Saccharomyces cerevisiae
Subsystem of Lahtvee2016 - Automatically generated model for S. cerevisiae - etoh40_1 (BioModels MODEL1511100003), a genome-scale metabolic model of Saccharomyces cerevisiae. It holds 10 reactions.

1. Phosphoglucomutase-1, EC 5.4.2.2
   alpha-D-ribose 1-phosphate <=> D-ribose 5-phosphate  (cytosol)

2. Ribose-5-phosphate isomerase, EC 5.3.1.6
   D-ribulose 5-phosphate <=> D-ribose 5-phosphate  (cytosol)

3. Transketolase 1, EC 2.2.1.1
   D-ribose 5-phosphate + D-xylulose 5-phosphate <=> D-glyceraldehyde 3-phosphate + sedoheptulose 7-phosphate  (cytosol)

4. Transaldolase, EC 2.2.1.2
   D-glyceraldehyde 3-phosphate + sedoheptulose 7-phosphate <=> D-erythrose 4-phosphate + beta-D-fructofuranose 6-phosphate  (cytosol)

5. Transketolase 1, EC 2.2.1.1
   D-erythrose 4-phosphate + D-xylulose 5-phosphate <=> D-glyceraldehyde 3-phosphate + beta-D-fructofuranose 6-phosphate  (cytosol)

6. Phosphoglucomutase-1, EC 5.4.2.2
   D-glucose 1-phosphate <=> alpha-D-glucose 6-phosphate  (cytosol)

7. Probable 6-phosphogluconolactonase 1, EC 3.1.1.31
   6-O-phosphono-D-glucono-1,5-lactone + H2O => 6-phospho-D-gluconate  (cytosol)

8. 6-phosphogluconate dehydrogenase, decarboxylating 1, EC 1.1.1.44
   NADP(+) + 6-phospho-D-gluconate => NADPH + D-ribulose 5-phosphate + CO2  (cytosol)

9. Ribulose-phosphate 3-epimerase, EC 5.1.3.1
   D-ribulose 5-phosphate <=> D-xylulose 5-phosphate  (cytosol)

10. Probable ribokinase, EC 2.7.1.15
   ATP + D-ribose => ADP + D-ribose 5-phosphate  (cytosol)